EMBL GEMs Brevibacterium ravenspurgense 5401308 CCUG 53855: Lysine metabolism
Organism: Brevibacterium ravenspurgense 5401308 CCUG 53855
6 reactions and 5 genes.
The model file names no subsystems; reactions are grouped by the subsystem or pathway that their identifiers have in BiGG, VMH, KEGG or MetaCyc, so a group may be only a fragment of its pathway.

reaction | equation | compartment | EC | gene rule | PMID
Lysine oxygenase | L-Lysine + O2 => CO2 + H+ + H2O + 5-Aminopentanamide | cytosol | 1.13.12.2 | - | -
APENTAMAH | H2O + 5-Aminopentanamide => 5-Aminopentanoate + Ammonia | cytosol | 3.5.1.30 | - | -
5-aminopentanoate:2-oxoglutarate aminotransferase | 2-Oxoglutarate + 5-Aminopentanoate <=> L-Glutamate + 5-Oxopentanoate | cytosol | 2.6.1.48 | WP_019174083.1 | -
Glutarate-semialdehyde:NAD+ oxidoreductase | H2O + NAD+ + 5-Oxopentanoate => 2 H+ + NADH + Glutarate | cytosol | 1.2.1.20 | WP_019175717.1 or WP_019175758.1 or WP_019175893.1 | -
Glutaryl-CoA synthetase | ATP + CoA + Glutarate => ADP + Phosphate + Glutaryl-CoA | cytosol | 6.2.1.6 | - | -
Glutaryl-CoA dehydrogenase (citosol) | FAD + H+ + Glutaryl-CoA => Crotonoyl-CoA + CO2 + FADH2 | cytosol | 1.3.99.7 | WP_019174847.1 | -